Protein export - Rhodococcus sp. RCBS9
KEGG pathway rhrc03060
Organism: Rhodococcus sp. RCBS9 (Prokaryotes > Bacteria > Actinomycetota > Rhodococcus)
Genes are placed on KEGG's reference pathway by orthology. The organism may not use every step.
Only part of this genome's gene assignments is listed here.
Class: Genetic Information Processing > Folding, sorting and degradation

[Genes]
* ffs (P0M12_14080): signal recognition particle 4.5S RNA [K01983]
* secE (P0M12_20940): preprotein translocase subunit SecE [K03073]
* secF (P0M12_26345): preprotein translocase subunit SecF [K03074]
* secG (P0M12_26865): preprotein translocase subunit SecG [K03075]
* secY (P0M12_21720): preprotein translocase subunit SecY [K03076]
* lspA (P0M12_29170): signal peptidase II [K03101; EC 3.4.23.36]
* ffh (P0M12_24225): signal recognition particle subunit SRP54 [K03106; EC 3.6.5.4]
* ftsY (P0M12_24205): fused signal recognition particle receptor [K03110]
* tatA (P0M12_18560): sec-independent protein translocase protein TatA [K03116]
* tatA (P0M12_27540): sec-independent protein translocase protein TatA [K03116]
* tatB (P0M12_02840): sec-independent protein translocase protein TatB [K03117]
* tatC (P0M12_27535): sec-independent protein translocase protein TatC [K03118]
* yajC (P0M12_26335): preprotein translocase subunit YajC [K03210]
* yidC (P0M12_05815): YidC/Oxa1 family membrane protein insertase [K03217]
* yidC (P0M12_12185): YidC/Oxa1 family membrane protein insertase [K03217]
